Ascorbate and aldarate metabolism - Pseudomonas aeruginosa LESB58
KEGG pathway pag00053
Organism: Pseudomonas aeruginosa LESB58 (Prokaryotes > Bacteria > other Gammaproteobacteria > Pseudomonas)
Derived from the reference map by orthology, which does not show that the pathway is active here.
Class: Metabolism > Carbohydrate metabolism

Reactions
- UDP-glucose => UDP-glucuronate. UDP-glucose + H2O + 2 NAD+ <=> UDP-glucuronate + 2 NADH + 2 H+ (R00286, EC 1.1.1.22). Catalysed by UDPglucose 6-dehydrogenase: PLES_14741, PLES_33011.
- D-Glucuronolactone <=> D-Glucarate. D-Glucuronolactone + NAD+ + 2 H2O <=> D-Glucarate + NADH + H+ (R02957, EC 1.2.1.3). Catalysed by aldehyde dehydrogenase (NAD+): PLES_52851.
- 2,5-Dioxopentanoate <=> 2-Oxoglutarate. 2,5-Dioxopentanoate + NADP+ + H2O <=> 2-Oxoglutarate + NADPH + H+ (R00264, EC 1.2.1.26, 1.2.1.3). Catalysed by aldehyde dehydrogenase (NAD+): PLES_52851; 2,5-dioxopentanoate dehydrogenase: PLES_31081, PLES_40591.
- L-Lyxonate => 2-Dehydro-3-deoxy-L-arabinonate. L-Lyxonate <=> 2-Dehydro-3-deoxy-L-arabinonate + H2O (R12761, EC 4.2.1.176). Catalysed by L-lyxonate dehydratase: PLES_31101.

Compounds on the reference map, across all species
Pyruvate; 2-Oxoglutarate; UDP-glucose; Ascorbate; GDP-mannose; myo-Inositol; UDP-glucuronate; D-Glucuronate; D-Arabinose; D-Xylulose 5-phosphate; L-Arabinose; D-Galacturonate; 2,5-Dioxopentanoate; L-Arabinonate; D-Tagaturonate; UDP-D-galacturonate; 3-Dehydro-L-gulonate; D-Arabinono-1,4-lactone; 5-Dehydro-4-deoxy-D-glucarate; 2-Dehydro-3-deoxy-L-arabinonate; L-Gulonate; D-Glucarate; D-Arabinonate; D-Galactarate; L-Gulono-1,4-lactone; Monodehydroascorbate; L-Ribulose 5-phosphate; L-Arabinono-1,4-lactone; L-Galactono-1,4-lactone; 2-Hydroxy-3-oxopropanoate; Threonate; L-Galactose; GDP-L-galactose; D-Glucuronolactone; beta-D-Glucuronoside; 3-Dehydro-L-threonate; L-xylo-Hexulonolactone; L-Xylulose 5-phosphate; 2-Dehydro-3-deoxy-D-xylonate; 2-Dehydro-3-deoxy-D-glucarate; 1-Phospho-alpha-D-galacturonate; (4R,5S)-4,5,6-Trihydroxy-2,3-dioxohexanoate; D-Glucuronate 1-phosphate; L-Xylonate; L-Lyxonate; Dehydroascorbate; Dehydro-D-arabinono-1,4-lactone; 3-Dehydro-L-gulonate 6-phosphate; L-Gulose; L-Gulose 1-phosphate; GDP-L-gulose; beta-L-Galactose 1-phosphate; L-Galactonate; L-Ascorbate 6-phosphate; D-Galactaro-1,5-lactone; D-Galactaro-1,4-lactone; L-Galactono-1,5-lactone

Related pathways
- Citrate cycle (TCA cycle); Pentose and glucuronate interconversions; Fructose and mannose metabolism; Amino sugar and nucleotide sugar metabolism; Glyoxylate and dicarboxylate metabolism
